# Arginine biosynthesis - Bacillus subtilis subsp. subtilis 6051-HGW
KEGG pathway bsh00220
Organism: Bacillus subtilis subsp. subtilis 6051-HGW (Prokaryotes > Bacteria > Bacilli > Bacillus)
Genes are placed on KEGG's reference pathway by orthology. The organism may not use every step.
Class: Metabolism > Amino acid metabolism

Ornithine biosynthesis, glutamate => ornithine (module M00028, complete in this genome):
(1) L-Glutamate => N-Acetyl-L-glutamate. Acetyl-CoA + L-Glutamate <=> CoA + N-Acetyl-L-glutamate (R00259, EC 2.3.1.1). Catalysed by glutamate N-acetyltransferase / amino-acid N-acetyltransferase: argJ (BSU6051_11200).
(2) N-Acetyl-L-glutamate => N-Acetyl-L-glutamate 5-phosphate. ATP + N-Acetyl-L-glutamate <=> ADP + N-Acetyl-L-glutamate 5-phosphate (R02649, EC 2.7.2.8). Catalysed by acetylglutamate kinase: argB (BSU6051_11210).
(3) N-Acetyl-L-glutamate 5-phosphate => N-Acetyl-L-glutamate 5-semialdehyde. N-Acetyl-L-glutamate 5-semialdehyde + Orthophosphate + NADP+ <=> N-Acetyl-L-glutamate 5-phosphate + NADPH + H+ (R03443, EC 1.2.1.38). Catalysed by N-acetyl-gamma-glutamyl-phosphate reductase: argC (BSU6051_11190).
(4) N-Acetyl-L-glutamate 5-semialdehyde => N-Acetylornithine. N-Acetylornithine + 2-Oxoglutarate <=> N-Acetyl-L-glutamate 5-semialdehyde + L-Glutamate (R02283, EC 2.6.1.11). Catalysed by acetylornithine/N-succinyldiaminopimelate aminotransferase: argD (BSU6051_11220).
(5) N-Acetylornithine => L-Ornithine. N-Acetylornithine + H2O <=> Acetate + L-Ornithine (R00669, EC 3.5.1.16). Catalysed by acetylornithine deacetylase: yodQ (BSU6051_19710). Alternatively: N-Acetylornithine + L-Glutamate <=> L-Ornithine + N-Acetyl-L-glutamate (R02282, EC 2.3.1.35). Catalysed by glutamate N-acetyltransferase / amino-acid N-acetyltransferase: argJ.

Arginine biosynthesis, ornithine => arginine (module M00844, complete in this genome):
(1) Carbamoyl phosphate + L-Ornithine => L-Citrulline. Carbamoyl phosphate + L-Ornithine <=> Orthophosphate + L-Citrulline (R01398, EC 2.1.3.3). Catalysed by ornithine carbamoyltransferase: argF (BSU6051_11250).
(2) L-Citrulline + L-Aspartate => N-(L-Arginino)succinate. ATP + L-Citrulline + L-Aspartate <=> AMP + Diphosphate + N-(L-Arginino)succinate (R01954, EC 6.3.4.5). Catalysed by argininosuccinate synthase: argG (BSU6051_29450).
(3) N-(L-Arginino)succinate => L-Arginine + Fumarate. N-(L-Arginino)succinate <=> Fumarate + L-Arginine (R01086, EC 4.3.2.1). Catalysed by argininosuccinate lyase: argH (BSU6051_29440).

Ornithine-ammonia cycle (module M00978, partly present):
(1) Ammonia => L-Glutamine. ATP + L-Glutamate + Ammonia <=> ADP + Orthophosphate + L-Glutamine (R00253, EC 6.3.1.2). Catalysed by glutamine synthetase: glnA (BSU6051_17460).
(2) L-Glutamine => Carbamoyl phosphate. 2 ATP + L-Glutamine + HCO3- + H2O <=> 2 ADP + Orthophosphate + L-Glutamate + Carbamoyl phosphate (R00575, EC 6.3.5.5). Catalysed by carbamoyl-phosphate synthase large subunit: carB (BSU6051_11240), pyrAB (BSU6051_15520); carbamoyl-phosphate synthase small subunit: carA (BSU6051_11230), pyrAA (BSU6051_15510).
(3) Carbamoyl phosphate => L-Citrulline. Reaction R01398 (argF), as in step 1 of module M00844.
(4) L-Citrulline => N-(L-Arginino)succinate. Reaction R01954 (argG), as in step 2 of module M00844.
(5) N-(L-Arginino)succinate => L-Arginine. Reaction R01086 (argH), as in step 3 of module M00844.
(6) L-Arginine => CO2 + Ammonia. Reaction R13308. No gene is listed for this step.

Further reactions:
N-Acetyl-L-citrulline => L-Citrulline. N-Acetyl-L-citrulline + H2O <=> Acetate + L-Citrulline (R09107, EC 3.5.1.16). Catalysed by acetylornithine deacetylase: yodQ.
L-Arginine => L-Ornithine + Urea. L-Arginine + H2O <=> L-Ornithine + Urea (R00551, EC 3.5.3.1). Catalysed by arginase: argI (BSU6051_40320).
L-Glutamate <=> Ammonia. L-Glutamate + NAD+ + H2O <=> 2-Oxoglutarate + Ammonia + NADH + H+ (R00243, EC 1.4.1.2). Catalysed by glutamate dehydrogenase: gudB (BSU6051_22960), rocG (BSU6051_37790).
L-Arginine <=> L-Citrulline. 2 L-Arginine + 3 Reduced flavodoxin + 4 Oxygen <=> 2 L-Citrulline + 2 Nitric oxide + 3 Oxidized flavodoxin + 4 H2O (R11711, EC 1.14.14.47). Catalysed by nitric-oxide synthase, bacterial: nosA (BSU6051_07630).
L-Glutamine => Ammonia. L-Glutamine + H2O <=> L-Glutamate + Ammonia (R00256, EC 3.5.1.2, 6.3.5.5). Catalysed by glutaminase: glsA (BSU6051_02430), glsB (BSU6051_14830); carbamoyl-phosphate synthase large subunit: carB, pyrAB; carbamoyl-phosphate synthase small subunit: carA, pyrAA; phosphoribosylformylglycinamidine synthase subunit PurQ / glutaminase: purQ (BSU6051_06470).
Urea => Ammonia + HCO3-. Urea + 2 H2O <=> HCO3- + 2 Ammonia (R13420, EC 3.5.1.5). Catalysed by urease subunit alpha: ureC (BSU6051_36640); urease subunit beta: ureB (BSU6051_36650); urease subunit gamma: ureA (BSU6051_36660).
2-Oxoglutarate => L-Glutamate. L-Aspartate + 2-Oxoglutarate <=> Oxaloacetate + L-Glutamate (R00355, EC 2.6.1.1). Catalysed by aspartate aminotransferase: aspB (BSU6051_22370); aspartate aminotransferase: yhdR (BSU6051_09570).

Modules complete in this genome:
Ornithine biosynthesis, glutamate => ornithine (M00028)
Arginine biosynthesis, ornithine => arginine (M00844)
